A KEGG organism pathway
Organism: Pediculus humanus corporis (human body louse) (Eukaryotes > Animals > Insects > other Insecta) (part 7 of 9)
The steps and any description are KEGG's general ones. This genome's genes are matched to them by orthology.

Further reactions:
  UMP <=> Uridine. dGTP + Uridine <=> dGDP + UMP (R01880). Catalysed by uridine kinase: Phum_PHUM195500, Phum_PHUM521180.
  UMP <=> Uridine. dTTP + Uridine <=> dTDP + UMP (R02097). Catalysed by uridine kinase: Phum_PHUM195500, Phum_PHUM521180.
  UMP <=> Uridine. dCTP + Uridine <=> dCDP + UMP (R02327). Catalysed by uridine kinase: Phum_PHUM195500, Phum_PHUM521180.
  UMP <=> Uridine. dUTP + Uridine <=> dUDP + UMP (R02332). Catalysed by uridine kinase: Phum_PHUM195500, Phum_PHUM521180.
  Riboflavin <=> FMN. FMN + H2O <=> Riboflavin + Orthophosphate (R00548, EC 3.1.3.2). Catalysed by low molecular weight phosphotyrosine protein phosphatase: Phum_PHUM447820; lysosomal acid phosphatase: Phum_PHUM490660, Phum_PHUM576780.
  Thiamin diphosphate <=> Thiamin triphosphate. Thiamin diphosphate + ADP <=> Thiamin triphosphate + AMP (R11319, EC 2.7.4.3). Catalysed by adenylate kinase: Phum_PHUM171820, Phum_PHUM492430, Phum_PHUM616190.
  1-Phosphatidyl-D-myo-inositol <=> Inositol 1-phosphate. 1-Phosphatidyl-D-myo-inositol + H2O <=> Inositol 1-phosphate + 1,2-Diacyl-sn-glycerol (R03332, EC 3.1.4.11). Catalysed by phosphatidylinositol phospholipase C, gamma-1: Phum_PHUM019460; phosphatidylinositol phospholipase C, beta: Phum_PHUM231170, Phum_PHUM602870.
  Inositol 1-phosphate <=> myo-Inositol. Inositol 1-phosphate + H2O <=> myo-Inositol + Orthophosphate (R01185, EC 3.1.3.25). Catalysed by myo-inositol-1(or 4)-monophosphatase: Phum_PHUM538560, Phum_PHUM574580.
  myo-Inositol + CDP-diacylglycerol <=> 1-Phosphatidyl-D-myo-inositol. CDP-diacylglycerol + myo-Inositol <=> CMP + 1-Phosphatidyl-D-myo-inositol (R01802, EC 2.7.8.11). Catalysed by CDP-diacylglycerol--inositol 3-phosphatidyltransferase: Phum_PHUM200790.
  1-Phosphatidyl-D-myo-inositol <=> 1-Phosphatidyl-1D-myo-inositol 3-phosphate. ATP + 1-Phosphatidyl-D-myo-inositol <=> ADP + 1-Phosphatidyl-1D-myo-inositol 3-phosphate (R03362, EC 2.7.1.137, 2.7.1.154). Catalysed by phosphatidylinositol 3-kinase: Phum_PHUM372270; phosphatidylinositol-4-phosphate 3-kinase: Phum_PHUM060620.
  1-Phosphatidyl-D-myo-inositol <=> 1-Phosphatidyl-1D-myo-inositol 3-phosphate. 1-Phosphatidyl-1D-myo-inositol 3-phosphate + H2O <=> 1-Phosphatidyl-D-myo-inositol + Orthophosphate (R03363, EC 3.1.3.67). Catalysed by phosphatidylinositol-3,4,5-trisphosphate 3-phosphatase and dual-specificity protein phosphatase PTEN: Phum_PHUM471760.
  1-Phosphatidyl-D-myo-inositol <=> 1-Phosphatidyl-1D-myo-inositol 4-phosphate. 1-Phosphatidyl-1D-myo-inositol 4-phosphate + H2O <=> 1-Phosphatidyl-D-myo-inositol + Orthophosphate (R11680, EC 3.1.3.-). Catalysed by phosphatidylinositol 4-phosphatase: Phum_PHUM228700; phosphatidylinositol 4-phosphatase: Phum_PHUM252240.
  1-Phosphatidyl-1D-myo-inositol 4-phosphate <=> 1-Phosphatidyl-D-myo-inositol 4,5-bisphosphate. 1-Phosphatidyl-D-myo-inositol 4,5-bisphosphate + H2O <=> 1-Phosphatidyl-1D-myo-inositol 4-phosphate + Orthophosphate (R04404, EC 3.1.3.36). Catalysed by inositol polyphosphate 5-phosphatase INPP5B/F: Phum_PHUM221150; inositol polyphosphate 5-phosphatase INPP5E: Phum_PHUM327410; synaptojanin: Phum_PHUM456230.
  1-Phosphatidyl-1D-myo-inositol 4-phosphate <=> 1-Phosphatidyl-1D-myo-inositol 3,4-bisphosphate. ATP + 1-Phosphatidyl-1D-myo-inositol 4-phosphate <=> ADP + 1-Phosphatidyl-1D-myo-inositol 3,4-bisphosphate (R05795, EC 2.7.1.154). Catalysed by phosphatidylinositol-4-phosphate 3-kinase: Phum_PHUM060620.
  (GlcN)1 (Ino(acyl)-P)1 (Man)3 (EtN)1 (P)1 <=> (GlcN)1 (Ino(acyl)-P)1 (Man)4 (EtN)1 (P)1. Dolichyl phosphate D-mannose + G00149 <=> Dolichyl phosphate + G00140 (R07129, EC 2.4.1.-). Catalysed by GPI mannosyltransferase 4: Phum_PHUM194380.
  (GlcN)1 (Ino(acyl)-P)1 (Man)4 (EtN)1 (P)1 <=> (GlcN)1 (Ino(acyl)-P)1 (Man)4 (EtN)2 (P)2. Phosphatidylethanolamine + G00140 <=> 1,2-Diacyl-sn-glycerol + G00141 (R05923, EC 2.7.-.-). Catalysed by GPI ethanolamine phosphate transferase 2/3 subunit F: Phum_PHUM479220; GPI ethanolamine phosphate transferase 3 subunit O: Phum_PHUM289690.
  (GlcN)1 (Ino(acyl)-P)1 (Man)4 (EtN)2 (P)2 <=> (GlcN)1 (Ino(acyl)-P)1 (Man)4 (EtN)3 (P)3. Phosphatidylethanolamine + G00141 <=> 1,2-Diacyl-sn-glycerol + G00151 (R05924, EC 2.7.-.-). Catalysed by GPI ethanolamine phosphate transferase 2/3 subunit F: Phum_PHUM479220; ethanolamine phosphate transferase 2 subunit G: Phum_PHUM308720.
  2-Polyprenyl-6-methoxyphenol <=> 2-Polyprenyl-6-methoxy-1,4-benzoquinone. 2-Polyprenyl-6-methoxyphenol + Oxygen <=> 2-Polyprenyl-6-methoxy-1,4-benzoquinone + H2O (R08773, EC 1.14.13.-). Catalysed by 4-hydroxy-3-polyprenylbenzoate 5-hydroxylase / 2-methoxy-6-polyprenylphenol 4-hydroxylase: Phum_PHUM546620.
  2-Polyprenyl-6-methoxy-1,4-benzoquinone <=> 2-Polyprenyl-3-methyl-6-methoxy-1,4-benzoquinone. 2-Polyprenyl-6-methoxy-1,4-benzoquinone + S-Adenosyl-L-methionine <=> 2-Polyprenyl-3-methyl-6-methoxy-1,4-benzoquinone + S-Adenosyl-L-homocysteine (R08774). Catalysed by 2-methoxy-6-polyprenyl-1,4-benzoquinol methylase: Phum_PHUM608900.
  2-Polyprenyl-3-methyl-6-methoxy-1,4-benzoquinone <=> 2-Polyprenyl-3-methyl-5-hydroxy-6-methoxy-1,4-benzoquinone. 2-Polyprenyl-3-methyl-6-methoxy-1,4-benzoquinone + Reduced acceptor + Oxygen <=> 2-Polyprenyl-3-methyl-5-hydroxy-6-methoxy-1,4-benzoquinone + Acceptor + H2O (R08775, EC 1.14.13.-). Catalysed by 3-demethoxyubiquinol 3-hydroxylase: Phum_PHUM477240.
  L-Homocysteine <=> L-Methionine. S-Methyl-L-methionine + L-Homocysteine <=> 2 L-Methionine (R11063, EC 2.1.1.10). Catalysed by homocysteine S-methyltransferase: Phum_PHUM148250.
  Sucrose <=> D-Glucose + D-Fructose. Sucrose + H2O <=> D-Fructose + D-Glucose (R00801, EC 3.2.1.20). Catalysed by lysosomal alpha-glucosidase: Phum_PHUM020230, Phum_PHUM022260.
  alpha,alpha-Trehalose <=> D-Glucose. alpha,alpha-Trehalose + H2O <=> 2 D-Glucose (R00010, EC 3.2.1.28). Catalysed by alpha,alpha-trehalase: Phum_PHUM267740, Phum_PHUM617010.
  UDP-glucose <=> alpha,alpha'-Trehalose 6-phosphate. UDP-glucose + alpha-D-Glucose 6-phosphate <=> UDP + alpha,alpha'-Trehalose 6-phosphate (R02737, EC 2.4.1.15). Catalysed by trehalose 6-phosphate synthase/phosphatase: Phum_PHUM612040.
  alpha,alpha'-Trehalose 6-phosphate <=> alpha,alpha-Trehalose. alpha,alpha'-Trehalose 6-phosphate + H2O <=> alpha,alpha-Trehalose + Orthophosphate (R02778, EC 3.1.3.12). Catalysed by trehalose 6-phosphate synthase/phosphatase: Phum_PHUM612040.
  Cellulose <=> Cellodextrin. Cellulose + H2O <=> Cellulose + Cellodextrin (R11307, EC 3.2.1.4). Catalysed by endoglucanase: Phum_PHUM254970.
  Cellodextrin <=> Cellobiose (R11308, EC 3.2.1.4). Catalysed by endoglucanase: Phum_PHUM254970.
  UDP-glucuronate <=> D-Glucuronate. UDP-glucuronate + H2O <=> UDP + D-Glucuronate (R08615, EC 2.4.1.17). Catalysed by glucuronosyltransferase: Phum_PHUM177490, Phum_PHUM296780.
  D-Glucuronolactone <=> D-Glucarate. D-Glucuronolactone + NAD+ + 2 H2O <=> D-Glucarate + NADH + H+ (R02957, EC 1.2.1.3). Catalysed by aldehyde dehydrogenase (NAD+): Phum_PHUM222120, Phum_PHUM307790; aldehyde dehydrogenase family 7 member A1: Phum_PHUM233600.
  L-Arabitol <=> L-Arabinose. L-Arabitol + NAD+ <=> L-Arabinose + NADH + H+ (R01758, EC 1.1.1.21). Catalysed by aldehyde reductase: Phum_PHUM282300, Phum_PHUM335220.
  L-Arabitol <=> L-Arabinose. L-Arabitol + NADP+ <=> L-Arabinose + NADPH + H+ (R01759, EC 1.1.1.21). Catalysed by aldehyde reductase: Phum_PHUM282300, Phum_PHUM335220.
  (GlcNAc)3 (Man)3 (Asn)1 <=> (GlcNAc)3 (LFuc)1 (Man)3 (Asn)1. GDP-L-fucose + G00014 <=> GDP + G10770 (R09319, EC 2.4.1.68). Catalysed by glycoprotein 6-alpha-L-fucosyltransferase: Phum_PHUM392450.
  (Gal)1 (GlcNAc)3 (LFuc)1 (Man)3 (Asn)1 <=> (Gal)1 (GlcNAc)2 (LFuc)1 (Man)3 (Asn)1. G13057 + H2O <=> N-Acetyl-D-glucosamine + G13058 (R09323, EC 3.2.1.52). Catalysed by hexosaminidase: Phum_PHUM140820, Phum_PHUM458540.
  (GlcNAc)3 (LFuc)1 (Man)3 (Asn)1 <=> (GlcNAc)3 (LFuc)2 (Man)3. GDP-L-fucose + G10770 <=> GDP + G05477 (R11318, EC 2.4.1.214). Catalysed by glycoprotein 3-alpha-L-fucosyltransferase: Phum_PHUM491860.
  (GlcNAc)4 (Man)3 (Xyl)1 (Asn)1 <=> (GlcNAc)4 (LFuc)1 (Man)3 (Xyl)1 (Asn)1. GDP-L-fucose + G00179 <=> GDP + G13056 (R09318, EC 2.4.1.214). Catalysed by glycoprotein 3-alpha-L-fucosyltransferase: Phum_PHUM491860.
  Indole-3-acetaldehyde <=> Indole-3-acetate. Indole-3-acetaldehyde + NAD+ + H2O <=> Indole-3-acetate + NADH + H+ (R02678, EC 1.2.1.3). Catalysed by aldehyde dehydrogenase (NAD+): Phum_PHUM222120, Phum_PHUM307790; aldehyde dehydrogenase family 7 member A1: Phum_PHUM233600.
  L-Kynurenine <=> 4-(2-Aminophenyl)-2,4-dioxobutanoate. L-Kynurenine + 2-Oxoglutarate <=> 4-(2-Aminophenyl)-2,4-dioxobutanoate + L-Glutamate (R01956, EC 2.6.1.7). Catalysed by kynurenine---oxoglutarate transaminase / cysteine-S-conjugate beta-lyase / glutamine---phenylpyruvate transaminase: Phum_PHUM210690; kynurenine/2-aminoadipate aminotransferase: Phum_PHUM007560.
  3-Hydroxyanthranilate <=> Cinnavalininate. 2 3-Hydroxyanthranilate + 4 Oxygen <=> Cinnavalininate + 2 Superoxide + 2 Hydrogen peroxide + 2 H+ (R02670, EC 1.11.1.6). Catalysed by catalase: Phum_PHUM336860.
  Nicotinate D-ribonucleotide <=> Nicotinate. Nicotinate D-ribonucleotide + Diphosphate + ADP + Orthophosphate <=> Nicotinate + 5-Phospho-alpha-D-ribose 1-diphosphate + ATP + H2O + H+ (R01724, EC 6.3.4.21). Catalysed by nicotinate phosphoribosyltransferase: Phum_PHUM455040.
  Nicotinate D-ribonucleotide <=> Deamino-NAD+. Deamino-NAD+ + H2O <=> AMP + Nicotinate D-ribonucleotide (R03004, EC 3.6.1.22). Catalysed by NAD+ diphosphatase: Phum_PHUM080490.
  Nicotinate D-ribonucleotide <=> Nicotinate D-ribonucleoside. Nicotinate D-ribonucleotide + H2O <=> Nicotinate D-ribonucleoside + Orthophosphate (R03346, EC 3.1.3.5). Catalysed by 5'-nucleotidase: Phum_PHUM227090, Phum_PHUM228730; 5'-nucleotidase: Phum_PHUM106700.
  Nicotinate D-ribonucleoside <=> Nicotinate. Nicotinate D-ribonucleoside + Orthophosphate <=> Nicotinate + alpha-D-Ribose 1-phosphate + H+ (R02295, EC 2.4.2.1). Catalysed by purine-nucleoside phosphorylase: Phum_PHUM305900.
  Nicotinate D-ribonucleotide <=> Nicotinate D-ribonucleoside. Nicotinate D-ribonucleotide + ADP <=> Nicotinate D-ribonucleoside + ATP (R03347, EC 2.7.1.173). Catalysed by nicotinamide/nicotinate riboside kinase: Phum_PHUM105920.
  NAD+ <=> Nicotinamide. NAD+ + H2O <=> Nicotinamide + ADP-ribose (R00102, EC 3.2.2.6). Catalysed by NAD(+) hydrolase SARM1: Phum_PHUM011730.
  NAD+ <=> NADP+. ATP + NAD+ <=> ADP + NADP+ (R00104, EC 2.7.1.23). Catalysed by NAD+ kinase: Phum_PHUM127260, Phum_PHUM127760.
  NAD+ <=> Nicotinamide. NAD+ + Histone N6-acetyl-L-lysine + H2O <=> Nicotinamide + Histone-L-lysine + O-Acetyl-ADP-ribose + H+ (R10633, EC 2.3.1.286). Catalysed by NAD-dependent protein deacetylase sirtuin 1: Phum_PHUM569840; NAD-dependent protein deacetylase sirtuin 2: Phum_PHUM420680; NAD-dependent protein deacetylase/lipoamidase sirtuin 4: Phum_PHUM448760; NAD-dependent protein deacetylase sirtuin 6: Phum_PHUM399890; NAD-dependent protein deacetylase sirtuin 7: Phum_PHUM430270.
  NAD+ <=> Nicotinamide. NAD+ + Protein N6-acetyl-L-lysine + H2O <=> Nicotinamide + Protein lysine + O-Acetyl-ADP-ribose + H+ (R10634, EC 2.3.1.286). Catalysed by NAD-dependent protein deacetylase sirtuin 1: Phum_PHUM569840; NAD-dependent protein deacetylase sirtuin 2: Phum_PHUM420680; NAD-dependent protein deacetylase/lipoamidase sirtuin 4: Phum_PHUM448760; NAD-dependent protein deacetylase sirtuin 6: Phum_PHUM399890; NAD-dependent protein deacetylase sirtuin 7: Phum_PHUM430270.
  NAD+ <=> NADP+. NADPH + NAD+ + H+ <=> NADP+ + NADH + H+ (R13176, EC 7.1.1.1). Catalysed by proton-translocating NAD(P)+ transhydrogenase: Phum_PHUM394600.
  dGDP <=> dGTP. dGTP + Pyruvate <=> dGDP + Phosphoenolpyruvate (R01858, EC 2.7.1.40). Catalysed by pyruvate kinase: Phum_PHUM040970, Phum_PHUM522260.
  dGDP <=> dGMP. ATP + dGMP <=> ADP + dGDP (R02090, EC 2.7.4.8). Catalysed by guanylate kinase: Phum_PHUM180970.
  dCDP <=> dCMP. ATP + dCMP <=> ADP + dCDP (R01665, EC 2.7.4.14). Catalysed by UMP-CMP kinase: Phum_PHUM537040.
  Links Enzyme N6-(lipoyl)lysine + 4-Methyl-2-oxopentanoate and [Dihydrolipoyllysine-residue (2-methylpropanoyl)transferase] S-(3-methylbutanoyl)dihydrolipoyllysine. 4-Methyl-2-oxopentanoate + Enzyme N6-(lipoyl)lysine <=> [Dihydrolipoyllysine-residue (2-methylpropanoyl)transferase] S-(3-methylbutanoyl)dihydrolipoyllysine + CO2 (R01702, EC 1.2.4.4). Catalysed by 2-oxoisovalerate dehydrogenase E1 component subunit alpha: Phum_PHUM517320; 2-oxoisovalerate dehydrogenase E1 component subunit beta: Phum_PHUM578670.
  L-Arginine <=> N(omega)-Hydroxyarginine. L-Arginine + Oxygen + NADPH + H+ <=> N(omega)-Hydroxyarginine + NADP+ + H2O (R00558, EC 1.14.13.39). Catalysed by nitric-oxide synthase, brain: Phum_PHUM176630.
  N(omega)-Hydroxyarginine <=> Nitric oxide. NADPH + 2 N(omega)-Hydroxyarginine + 2 Oxygen + H+ <=> NADP+ + 2 Nitric oxide + 2 L-Citrulline + 2 H2O (R00111, EC 1.14.13.39). Catalysed by nitric-oxide synthase, brain: Phum_PHUM176630.
  4-Aminobutanoate <=> Homocarnosine. Homocarnosine + H2O <=> 4-Aminobutanoate + L-Histidine (R01992, EC 3.4.13.18). Catalysed by cytosolic nonspecific dipeptidase: Phum_PHUM537060.
  L-Citrulline <=> L-Arginine. 2 L-Arginine + 4 Oxygen + 3 NADPH + 3 H+ <=> 2 Nitric oxide + 2 L-Citrulline + 3 NADP+ + 4 H2O (R00557, EC 1.14.13.39). Catalysed by nitric-oxide synthase, brain: Phum_PHUM176630.
  Pyridoxal phosphate <=> Pyridoxamine phosphate. Pyridoxamine phosphate + H2O + Oxygen <=> Pyridoxal phosphate + Ammonia + Hydrogen peroxide (R00277, EC 1.4.3.5). Catalysed by pyridoxamine 5'-phosphate oxidase: Phum_PHUM170130.
  Pyridoxamine phosphate <=> Pyridoxamine. ATP + Pyridoxamine <=> ADP + Pyridoxamine phosphate (R02493, EC 2.7.1.35). Catalysed by pyridoxine kinase: Phum_PHUM442820.
  D-Gluconic acid <=> D-Glucono-1,5-lactone. D-Glucono-1,5-lactone + H2O <=> D-Gluconic acid (R01519, EC 3.1.1.17). Catalysed by gluconolactonase: Phum_PHUM479620, Phum_PHUM584070.
  D-Glucono-1,5-lactone <=> D-Glucose. D-Glucose + Quinone <=> D-Glucono-1,5-lactone + Hydroquinone (R00305, EC 1.1.5.9). Catalysed by glucose 1-dehydrogenase (FAD, quinone): Phum_PHUM254550, Phum_PHUM448870.
  Androstenedione <=> 5alpha-Androstane-3,17-dione. 5alpha-Androstane-3,17-dione + NADP+ <=> Androstenedione + NADPH + H+ (R10242, EC 1.3.1.22). Catalysed by 3-oxo-5-alpha-steroid 4-dehydrogenase 3 / polyprenol reductase: Phum_PHUM087110.
  Androsterone <=> Androsterone glucuronide. Androsterone + UDP-glucuronate <=> Androsterone glucuronide + UDP (R02478, EC 2.4.1.17). Catalysed by glucuronosyltransferase: Phum_PHUM177490, Phum_PHUM296780.
  Estrone <=> Estradiol-17beta. Estradiol-17beta + NAD+ <=> Estrone + NADH + H+ (R02352, EC 1.1.1.62). Catalysed by 17beta-estradiol 17-dehydrogenase / very-long-chain 3-oxoacyl-CoA reductase: Phum_PHUM004100, Phum_PHUM286730, Phum_PHUM527040; 17beta-estradiol 17-dehydrogenase / 3alpha(17beta)-hydroxysteroid dehydrogenase (NAD+) / 3-oxoacyl-[acyl-carrier protein] reductase alpha subunit: Phum_PHUM105710.
  Estriol <=> 16alpha-Hydroxyestrone. Estriol + NAD+ <=> 16alpha-Hydroxyestrone + NADH + H+ (R04681, EC 1.1.1.62). Catalysed by 17beta-estradiol 17-dehydrogenase / very-long-chain 3-oxoacyl-CoA reductase: Phum_PHUM004100, Phum_PHUM286730, Phum_PHUM527040; 17beta-estradiol 17-dehydrogenase / 3alpha(17beta)-hydroxysteroid dehydrogenase (NAD+) / 3-oxoacyl-[acyl-carrier protein] reductase alpha subunit: Phum_PHUM105710.
  Estriol <=> 16alpha-Hydroxyestrone. Estriol + NADP+ <=> 16alpha-Hydroxyestrone + NADPH + H+ (R04682, EC 1.1.1.62). Catalysed by 17beta-estradiol 17-dehydrogenase / very-long-chain 3-oxoacyl-CoA reductase: Phum_PHUM004100, Phum_PHUM286730, Phum_PHUM527040; 17beta-estradiol 17-dehydrogenase / 3alpha(17beta)-hydroxysteroid dehydrogenase (NAD+) / 3-oxoacyl-[acyl-carrier protein] reductase alpha subunit: Phum_PHUM105710.
  Estrone <=> Estradiol-17beta. Estradiol-17beta + NADP+ <=> Estrone + NADPH + H+ (R02353, EC 1.1.1.62). Catalysed by 17beta-estradiol 17-dehydrogenase / very-long-chain 3-oxoacyl-CoA reductase: Phum_PHUM004100, Phum_PHUM286730, Phum_PHUM527040; 17beta-estradiol 17-dehydrogenase / 3alpha(17beta)-hydroxysteroid dehydrogenase (NAD+) / 3-oxoacyl-[acyl-carrier protein] reductase alpha subunit: Phum_PHUM105710.
  Thymine <=> Thymidine. Thymidine + Orthophosphate <=> Thymine + 2-Deoxy-D-ribose 1-phosphate (R01570, EC 2.4.2.4). Catalysed by thymidine phosphorylase: Phum_PHUM387870.
  Thymidine <=> dTMP. ATP + Thymidine <=> ADP + dTMP (R01567, EC 2.7.1.145, 2.7.1.21). Catalysed by thymidine kinase: Phum_PHUM578870; deoxynucleoside kinase: Phum_PHUM399920, Phum_PHUM407830.
  Thymidine <=> dTMP. dTMP + H2O <=> Thymidine + Orthophosphate (R01569, EC 3.1.3.5, 3.1.3.89). Catalysed by 5'-nucleotidase: Phum_PHUM227090, Phum_PHUM228730; 5'-deoxynucleotidase: Phum_PHUM455410; 5'-nucleotidase: Phum_PHUM106700.
  Biotin <=> Biotinyl-5'-AMP. ATP + Biotin <=> Diphosphate + Biotinyl-5'-AMP (R01074, EC 6.3.4.10, 6.3.4.11, 6.3.4.15, 6.3.4.9). Catalysed by biotin---protein ligase: Phum_PHUM492490.
  Biotinyl-5'-AMP <=> Holo-[carboxylase]. Biotinyl-5'-AMP + Apo-[carboxylase] <=> AMP + Holo-[carboxylase] (R05145, EC 6.3.4.10, 6.3.4.11, 6.3.4.15, 6.3.4.9). Catalysed by biotin---protein ligase: Phum_PHUM492490.
  HCO3- <=> CO2. HCO3- + H+ <=> CO2 + H2O (R10092, EC 4.2.1.1). Catalysed by carbonic anhydrase: Phum_PHUM050350, Phum_PHUM259810, Phum_PHUM380520.
  Maltose <=> D-Glucose. Maltose + H2O <=> 2 D-Glucose (R00028, EC 3.2.1.20). Catalysed by lysosomal alpha-glucosidase: Phum_PHUM020230, Phum_PHUM022260.
  6-Pyruvoyltetrahydropterin <=> 6-Lactoyl-5,6,7,8-tetrahydropterin. 6-Lactoyl-5,6,7,8-tetrahydropterin + NADP+ <=> 6-Pyruvoyltetrahydropterin + NADPH + H+ (R04285, EC 1.1.1.21). Catalysed by aldehyde reductase: Phum_PHUM282300, Phum_PHUM335220.
  6-Lactoyl-5,6,7,8-tetrahydropterin <=> Tetrahydrobiopterin. Tetrahydrobiopterin + NADP+ <=> 6-Lactoyl-5,6,7,8-tetrahydropterin + NADPH + H+ (R01813, EC 1.1.1.153). Catalysed by sepiapterin reductase: Phum_PHUM366100.
  Tetrahydrobiopterin <=> Dihydrobiopterin. Dihydrobiopterin + NADH + H+ <=> Tetrahydrobiopterin + NAD+ (R01793, EC 1.5.1.34). Catalysed by dihydropteridine reductase: Phum_PHUM515990.
  7,8-Dihydrobiopterin <=> Sepiapterin. 7,8-Dihydrobiopterin + NADP+ <=> Sepiapterin + NADPH + H+ (R02975, EC 1.1.1.153). Catalysed by sepiapterin reductase: Phum_PHUM366100.
  Tetrahydrobiopterin <=> Dihydrobiopterin. Dihydrobiopterin + NADPH + H+ <=> Tetrahydrobiopterin + NADP+ (R01794, EC 1.5.1.34). Catalysed by dihydropteridine reductase: Phum_PHUM515990.
  Tetrahydrobiopterin <=> 4a-Hydroxytetrahydrobiopterin. L-Phenylalanine + Tetrahydrobiopterin + Oxygen <=> L-Tyrosine + 4a-Hydroxytetrahydrobiopterin (R07211, EC 1.14.16.1). Catalysed by phenylalanine-4-hydroxylase: Phum_PHUM426310.
  4a-Hydroxytetrahydrobiopterin <=> Dihydrobiopterin. 4a-Hydroxytetrahydrobiopterin <=> Dihydrobiopterin + H2O (R04734, EC 4.2.1.96). Catalysed by 4a-hydroxytetrahydrobiopterin dehydratase: Phum_PHUM549400.
  Tetrahydrobiopterin <=> 4a-Hydroxytetrahydrobiopterin. L-Tyrosine + Tetrahydrobiopterin + Oxygen <=> 3,4-Dihydroxy-L-phenylalanine + 4a-Hydroxytetrahydrobiopterin (R07212, EC 1.14.16.2). Catalysed by tyrosine 3-monooxygenase: Phum_PHUM501080.
  Tetrahydrobiopterin <=> 4a-Hydroxytetrahydrobiopterin. L-Tryptophan + Tetrahydrobiopterin + Oxygen <=> 5-Hydroxy-L-tryptophan + 4a-Hydroxytetrahydrobiopterin (R07213, EC 1.14.16.4). Catalysed by tryptophan 5-monooxygenase: Phum_PHUM538550.
  Tetrahydrobiopterin <=> 6-(1'-Hydroxy-2'-oxopropyl)-tetrahydropterin. Tetrahydrobiopterin + NADP+ <=> 6-(1'-Hydroxy-2'-oxopropyl)-tetrahydropterin + NADPH + H+ (R11764, EC 1.1.1.21). Catalysed by aldehyde reductase: Phum_PHUM282300, Phum_PHUM335220.
  6-(1'-Hydroxy-2'-oxopropyl)-tetrahydropterin <=> 6-Pyruvoyltetrahydropterin. 6-(1'-Hydroxy-2'-oxopropyl)-tetrahydropterin + NADP+ <=> 6-Pyruvoyltetrahydropterin + NADPH + H+ (R11763, EC 1.1.1.153). Catalysed by sepiapterin reductase: Phum_PHUM366100.
  Tetrahydrobiopterin <=> 7,8-Dihydrobiopterin. Tetrahydrobiopterin + NADP+ <=> 7,8-Dihydrobiopterin + NADPH + H+ (R11765, EC 1.5.1.3). Catalysed by dihydrofolate reductase: Phum_PHUM574420.
  N-Acetylneuraminate <=> N-Acetyl-D-mannosamine. N-Acetylneuraminate <=> N-Acetyl-D-mannosamine + Pyruvate (R01811, EC 4.1.3.3). Catalysed by N-acetylneuraminate lyase: Phum_PHUM449070.
  Very-long-chain acyl-CoA <=> Very-long-chain trans-2,3-dehydroacyl-CoA. Very-long-chain acyl-CoA + NADP+ <=> Very-long-chain trans-2,3-dehydroacyl-CoA + NADPH + H+ (R10828, EC 1.3.1.93). Catalysed by very-long-chain enoyl-CoA reductase: Phum_PHUM037790.
  Sphinganine <=> Sphinganine 1-phosphate. ATP + Sphinganine <=> ADP + Sphinganine 1-phosphate (R02976, EC 2.7.1.91). Catalysed by sphingosine kinase: Phum_PHUM281370.
  Sphinganine 1-phosphate <=> Ethanolamine phosphate. Sphinganine 1-phosphate <=> Ethanolamine phosphate + Hexadecanal (R02464, EC 4.1.2.27). Catalysed by sphinganine-1-phosphate aldolase: Phum_PHUM424550.
  Ethanolamine phosphate <=> Acetaldehyde. Ethanolamine phosphate + H2O <=> Acetaldehyde + Ammonia + Orthophosphate (R00748, EC 4.2.3.2). Catalysed by ethanolamine-phosphate phospho-lyase: Phum_PHUM285460.
  Sphinganine <=> Dihydroceramide. Dihydroceramide + H2O <=> Fatty acid + Sphinganine (R06518, EC 3.5.1.23). Catalysed by neutral ceramidase: Phum_PHUM445580, Phum_PHUM506580.
  Sphinganine <=> Sphinganine 1-phosphate. Sphinganine 1-phosphate + H2O <=> Sphinganine + Orthophosphate (R06520, EC 3.1.3.4). Catalysed by phospholipid phosphatase: Phum_PHUM389600, Phum_PHUM593970; sphingosine-1-phosphate phosphatase 1: Phum_PHUM323580.
  Phytosphingosine <=> Phytoceramide. Phytoceramide + H2O <=> Fatty acid + Phytosphingosine (R06528, EC 3.5.1.23). Catalysed by neutral ceramidase: Phum_PHUM445580, Phum_PHUM506580.
  N-Acylsphingosine <=> Ceramide 1-phosphate. ATP + N-Acylsphingosine <=> ADP + Ceramide 1-phosphate (R01495, EC 2.7.1.138). Catalysed by ceramide kinase: Phum_PHUM614990.
  N-Acylsphingosine <=> Sphingosine. Acyl-CoA + Sphingosine <=> CoA + N-Acylsphingosine (R01496, EC 2.3.1.291). Catalysed by sphingoid base N-palmitoyltransferase: Phum_PHUM115780.
  Sphingosine <=> Sphingosine 1-phosphate. Sphingosine 1-phosphate + H2O <=> Sphingosine + Orthophosphate (R06521, EC 3.1.3.4). Catalysed by phospholipid phosphatase: Phum_PHUM389600, Phum_PHUM593970; sphingosine-1-phosphate phosphatase 1: Phum_PHUM323580.
  N-Acylsphingosine <=> Glucosylceramide. Glucosylceramide + H2O <=> D-Glucose + N-Acylsphingosine (R01498, EC 3.2.1.45). Catalysed by glucosylceramidase: Phum_PHUM388700; non-lysosomal glucosylceramidase: Phum_PHUM370980.
  N-Acylsphingosine <=> Sphingomyelin. Sphingomyelin + H2O <=> N-Acylsphingosine + Choline phosphate (R02541, EC 3.1.4.12). Catalysed by sphingomyelin phosphodiesterase: Phum_PHUM427830, Phum_PHUM615330, Phum_PHUM615340, Phum_PHUM615350, Phum_PHUM615360; sphingomyelin phosphodiesterase 2: Phum_PHUM122240; sphingomyelin phosphodiesterase 4: Phum_PHUM556420.
  N-Acylsphingosine <=> Ceramide 1-phosphate. Ceramide 1-phosphate + H2O <=> N-Acylsphingosine + Orthophosphate (R06522, EC 3.1.3.4). Catalysed by phospholipid phosphatase: Phum_PHUM389600, Phum_PHUM593970; sphingosine-1-phosphate phosphatase 1: Phum_PHUM323580.
  N-Acylsphingosine <=> Sphingomyelin. N-Acylsphingosine + Phosphatidylcholine <=> Sphingomyelin + 1,2-Diacyl-sn-glycerol (R08969, EC 2.7.8.27). Catalysed by sphingomyelin synthase / ceramide phosphoethanolamine synthase / phosphatidylethanolamine phospholipase C: Phum_PHUM424420.
  S-(Hydroxymethyl)glutathione <=> S-Formylglutathione. S-(Hydroxymethyl)glutathione + NAD+ <=> S-Formylglutathione + NADH + H+ (R06983, EC 1.1.1.284). Catalysed by S-(hydroxymethyl)glutathione dehydrogenase / alcohol dehydrogenase: Phum_PHUM451780.
  (GlcNAc)2 (Man)5 (Asn)1 <=> (GlcNAc)3 (Man)5 (Asn)1. UDP-N-acetyl-D-glucosamine + G00012 <=> UDP + G00013 (R05983, EC 2.4.1.101). Catalysed by alpha-1,3-mannosyl-glycoprotein beta-1,2-N-acetylglucosaminyltransferase: Phum_PHUM374380.
  (GalNAc)2 (GlcA)1 (S)2 <=> DWA-2. G12336 + H2O <=> DWA-2 + N-Acetylgalactosamine 4-sulfate (R07825, EC 3.2.1.35). Catalysed by hyaluronoglucosaminidase: Phum_PHUM286990, Phum_PHUM287000, Phum_PHUM287010, Phum_PHUM287020.
  Molybdoenzyme molybdenum cofactor <=> Thio-molybdenum cofactor. Molybdoenzyme molybdenum cofactor + L-Cysteine + Reduced acceptor + H+ <=> Thio-molybdenum cofactor + L-Alanine + H2O + Acceptor (R11583, EC 2.8.1.9). Catalysed by molybdenum cofactor sulfurtransferase: Phum_PHUM354400.
  gamma-L-Glutamyl-L-cysteine <=> 5-Oxoproline + L-Cysteine (R02743, EC 4.3.2.9). Catalysed by gamma-glutamylcyclotransferase: Phum_PHUM041020.
  Propanoate <=> Propanoyl-CoA. ATP + Propanoate + CoA <=> AMP + Diphosphate + Propanoyl-CoA (R00925, EC 6.2.1.17). Catalysed by propionyl-CoA synthetase: Phum_PHUM339100.
  D-Tagatose 6-phosphate <=> D-Tagatose 1,6-bisphosphate. D-Tagatose 6-phosphate + ATP <=> D-Tagatose 1,6-bisphosphate + ADP (R03236, EC 2.7.1.11). Catalysed by 6-phosphofructokinase 1: Phum_PHUM615880.
  D-Tagatose 6-phosphate <=> D-Tagatose 1,6-bisphosphate. CTP + D-Tagatose 6-phosphate <=> CDP + D-Tagatose 1,6-bisphosphate (R03237, EC 2.7.1.11). Catalysed by 6-phosphofructokinase 1: Phum_PHUM615880.
  D-Tagatose 6-phosphate <=> D-Tagatose 1,6-bisphosphate. UTP + D-Tagatose 6-phosphate <=> UDP + D-Tagatose 1,6-bisphosphate (R03238, EC 2.7.1.11). Catalysed by 6-phosphofructokinase 1: Phum_PHUM615880.
  D-Tagatose 6-phosphate <=> D-Tagatose 1,6-bisphosphate. ITP + D-Tagatose 6-phosphate <=> IDP + D-Tagatose 1,6-bisphosphate (R03239, EC 2.7.1.11). Catalysed by 6-phosphofructokinase 1: Phum_PHUM615880.
  D-myo-Inositol 1,4,5-trisphosphate <=> 1D-myo-Inositol 1,4-bisphosphate. D-myo-Inositol 1,4,5-trisphosphate + H2O <=> 1D-myo-Inositol 1,4-bisphosphate + Orthophosphate (R03394, EC 3.1.3.56). Catalysed by inositol polyphosphate 5-phosphatase INPP5A: Phum_PHUM456270; inositol polyphosphate 5-phosphatase INPP5J/K: Phum_PHUM014890.
  myo-Inositol 4-phosphate <=> myo-Inositol. myo-Inositol 4-phosphate + H2O <=> myo-Inositol + Orthophosphate (R01186, EC 3.1.3.25). Catalysed by myo-inositol-1(or 4)-monophosphatase: Phum_PHUM538560, Phum_PHUM574580.
  D-myo-Inositol 1,4,5-trisphosphate <=> 1D-myo-Inositol 1,3,4,5-tetrakisphosphate. 1D-myo-Inositol 1,3,4,5-tetrakisphosphate + H2O <=> D-myo-Inositol 1,4,5-trisphosphate + Orthophosphate (R03434, EC 3.1.3.62). Catalysed by multiple inositol-polyphosphate phosphatase / 2,3-bisphosphoglycerate 3-phosphatase: Phum_PHUM354750, Phum_PHUM429190.
  1D-myo-Inositol 1,3,4,5-tetrakisphosphate <=> 1D-myo-Inositol 1,3,4-trisphosphate. ATP + 1D-myo-Inositol 1,3,4-trisphosphate <=> ADP + 1D-myo-Inositol 1,3,4,5-tetrakisphosphate (R03428, EC 2.7.1.159). Catalysed by inositol-1,3,4-trisphosphate 5/6-kinase / inositol-tetrakisphosphate 1-kinase: Phum_PHUM230610.
  D-myo-Inositol 1,4,5-trisphosphate <=> 1D-myo-Inositol 1,4,5,6-tetrakisphosphate. ATP + D-myo-Inositol 1,4,5-trisphosphate <=> ADP + 1D-myo-Inositol 1,4,5,6-tetrakisphosphate (R05800, EC 2.7.1.151). Catalysed by inositol-polyphosphate multikinase: Phum_PHUM268930.
  1D-myo-Inositol 1,4,5,6-tetrakisphosphate <=> 1D-myo-Inositol 1,3,4,5,6-pentakisphosphate. ATP + 1D-myo-Inositol 1,4,5,6-tetrakisphosphate <=> ADP + 1D-myo-Inositol 1,3,4,5,6-pentakisphosphate (R05801, EC 2.7.1.151). Catalysed by inositol-polyphosphate multikinase: Phum_PHUM268930.
  4-Aminobutyraldehyde <=> 4-Aminobutanoate. 4-Aminobutyraldehyde + NADP+ + H2O <=> 4-Aminobutanoate + NADPH + H+ (R01986, EC 1.2.1.3). Catalysed by aldehyde dehydrogenase (NAD+): Phum_PHUM222120, Phum_PHUM307790; aldehyde dehydrogenase family 7 member A1: Phum_PHUM233600.
  4-Aminobutyraldehyde <=> 4-Aminobutanoate. 4-Aminobutyraldehyde + NAD+ + H2O <=> 4-Aminobutanoate + NADH + H+ (R02549, EC 1.2.1.3). Catalysed by aldehyde dehydrogenase (NAD+): Phum_PHUM222120, Phum_PHUM307790; aldehyde dehydrogenase family 7 member A1: Phum_PHUM233600.
  Spermidine <=> Spermine. S-Adenosylmethioninamine + Spermidine <=> 5'-Methylthioadenosine + Spermine (R02869, EC 2.5.1.22). Catalysed by spermine synthase: Phum_PHUM601200.
  3,4-Dihydroxymandelaldehyde <=> 3,4-Dihydroxyphenylethyleneglycol. 3,4-Dihydroxyphenylethyleneglycol + NAD+ <=> 3,4-Dihydroxymandelaldehyde + NADH + H+ (R04880, EC 1.1.1.1). Catalysed by S-(hydroxymethyl)glutathione dehydrogenase / alcohol dehydrogenase: Phum_PHUM451780.
  L-Glutamate 5-semialdehyde <=> L-Glutamate. L-Glutamate 5-semialdehyde + NAD+ + H2O <=> L-Glutamate + NADH + H+ (R00245, EC 1.2.1.88). Catalysed by 1-pyrroline-5-carboxylate dehydrogenase: Phum_PHUM048020.
  3'-Phosphoadenylyl sulfate <=> Adenylyl sulfate. 3'-Phosphoadenylyl sulfate + H2O <=> Adenylyl sulfate + Orthophosphate (R00508, EC 3.1.3.7). Catalysed by 3'(2'), 5'-bisphosphate nucleotidase: Phum_PHUM420280; Golgi-resident PAP phosphatase: Phum_PHUM521040.
  D-Galactose <=> Galactitol. D-Galactose + NADH + H+ <=> Galactitol + NAD+ (R01093, EC 1.1.1.21). Catalysed by aldehyde reductase: Phum_PHUM282300, Phum_PHUM335220.
  D-Galactose <=> Galactitol. D-Galactose + NADPH + H+ <=> Galactitol + NADP+ (R01095, EC 1.1.1.21). Catalysed by aldehyde reductase: Phum_PHUM282300, Phum_PHUM335220.
  Lactose <=> alpha-D-Glucose + D-Galactose. Lactose + H2O <=> alpha-D-Glucose + D-Galactose (R01678, EC 3.2.1.23). Catalysed by beta-galactosidase: Phum_PHUM050920.
  1-Alkyl-2-acylglycerol <=> 1-Alkyl-2-acylglycerophosphoethanolamine. CDP-ethanolamine + 1-Alkyl-2-acylglycerol <=> CMP + 1-Alkyl-2-acylglycerophosphoethanolamine (R06364, EC 2.7.8.1). Catalysed by ethanolaminephosphotransferase: Phum_PHUM456100; choline/ethanolamine phosphotransferase: Phum_PHUM503300.
  sn-Glycerol 3-phosphate <=> Glycerone phosphate. sn-Glycerol 3-phosphate + NAD+ <=> Glycerone phosphate + NADH + H+ (R00842, EC 1.1.1.8). Catalysed by glycerol-3-phosphate dehydrogenase (NAD+): Phum_PHUM174010.

This pathway is Metabolic pathways - Pediculus humanus corporis (human body louse).
KEGG pathway phu01100
